Cardiolipin Biosynthesis CL(i-16:0/a-17:0/20:0/22:0) (PW436068)

Organism: Mus musculus
Category: Metabolic
Propagated by homology from PW375012

Summary:
Cardiolipin (CL) is an important component of the inner mitochondrial membrane where it constitutes about 20% of the total lipid composition. It is essential for the optimal function of numerous enzymes that are involved in mitochondrial energy metabolism (Wikipedia). Cardiolipin biosynthesis occurs mainly in the mitochondria, but there also exists an alternative synthesis route for CDP-diacylglycerol that takes place in the endoplasmic reticulum. This second route may supplement this pathway. All membrane-localized enzymes are coloured dark green in the image. First, dihydroxyacetone phosphate (or glycerone phosphate) from glycolysis is used by the cytosolic enzyme glycerol-3-phosphate dehydrogenase [NAD(+)] to synthesize sn-glycerol 3-phosphate. Second, the mitochondrial outer membrane enzyme glycerol-3-phosphate acyltransferase esterifies an acyl-group to the sn-1 position of sn-glycerol 3-phosphate to form 1-acyl-sn-glycerol 3-phosphate (lysophosphatidic acid or LPA). Third, the enzyme 1-acyl-sn-glycerol-3-phosphate acyltransferase converts LPA into phosphatidic acid (PA or 1,2-diacyl-sn-glycerol 3-phosphate) by esterifying an acyl-group to the sn-2 position of the glycerol backbone. PA is then transferred to the inner mitochondrial membrane to continue cardiolipin synthesis. Fourth, magnesium-dependent phosphatidate cytidylyltransferase catalyzes the conversion of PA into CDP-diacylglycerol. Fifth, CDP-diacylglycerol--glycerol-3-phosphate 3-phosphatidyltransferase synthesizes phosphatidylglycerophosphate (PGP). Sixth, phosphatidylglycerophosphatase and protein-tyrosine phosphatase dephosphorylates PGP to form phosphatidylglycerol (PG). Last, cardiolipin synthase catalyzes the synthesis of cardiolipin by transferring a phosphatidyl group from a second CDP-diacylglycerol to PG. It requires a divalent metal cation cofactor.

Reactions among these elements:
1. Dihydroxyacetone phosphate + NADH => Glycerol 3-phosphate + NAD; catalyst: Glycerol-3-phosphate dehydrogenase [NAD(+)], cytoplasmic (Gpd1)

Proteins:
Glycerol-3-phosphate dehydrogenase [NAD(+)], cytoplasmic (Gpd1, P13707); Glycerol-3-phosphate dehydrogenase [NAD(+)], cytoplasmic (Gpd1, Q5DTS5); 1-Acyl-sn-glycerol-3-phosphate acyltransferase epsilon (Agpat5, Q9D1E8); 1-acyl-sn-glycerol-3-phosphate acyltransferase epsilon (Agpat5, Q8CGN6); Phosphatidate cytidylyltransferase 2 (Cds2, Q99L43); Phosphatidate cytidylyltransferase 2 (Cds2, Q6NSU1); CDP-diacylglycerol--glycerol-3-phosphate 3-phosphatidyltransferase, mitochondrial (Pgs1, Q8BHF7); CDP-diacylglycerol--glycerol-3-phosphate 3-phosphatidyltransferase, mitochondrial (Pgs1, Q8R4R7); Phosphatidylglycerophosphatase and protein-tyrosine phosphatase 1 (Ptpmt1, Q66GT5); Phosphatidylglycerophosphatase and protein-tyrosine phosphatase 1 (Ptpmt1, Q9D622); Glycerol-3-phosphate acyltransferase; Cardiolipin synthase

Genes in the diagram:
Gpam, Crls1

Metabolites:
Anteisoheptadecanoyl-CoA; CDP-DG(20:0/22:0); CDP-DG(i-16:0/a-17:0); Coenzyme A; Cytidine monophosphate; Cytidine triphosphate; Dihydroxyacetone phosphate; Glycerol 3-phosphate; Hydrogen Ion; Isohexadecanoyl-CoA; NAD; NADH; PG(16:0/16:0); Phosphate; Pyrophosphate; Water